# De Novo Triacylglycerol Biosynthesis TG(i-24:0/a-17:0/13:0) (PW167709)

Organism: Bos taurus
Category: Metabolic
Propagated by homology from PW043791

## Summary
A triglyceride (TG, triacylglycerol, TAG, or triacylglyceride) is an ester derived from glycerol and three fatty acids. Triglycerides are the main constituents of body fat in humans and other animals, as well as vegetable fat. They are also present in the blood to enable the bidirectional transference of adipose fat and blood glucose from the liver, and are a major component of human skin oils. (Wikipedia) De novo biosynthesis of triglycerides is also known as the phosphatidic acid pathway, and it is mainly associated with the liver and adipose tissue. All membrane-localized enzymes are coloured dark green in the image. First, dihydroxyacetone phosphate (or glycerone phosphate) from glycolysis is used by the cytosolic enzyme glycerol-3-phosphate dehydrogenase [NAD(+)] to synthesize sn-glycerol 3-phosphate. Second, the mitochondrial outer membrane enzyme glycerol-3-phosphate acyltransferase esterifies an acyl-group to the sn-1 position of sn-glycerol 3-phosphate to form 1-acyl-sn-glycerol 3-phosphate (lysophosphatidic acid or LPA). The next three steps are localized to the endoplasmic reticulum membrane. The enzyme 1-acyl-sn-glycerol-3-phosphate acyltransferase converts LPA into phosphatidic acid (1,2-diacyl-sn-glycerol 3-phosphate) by esterifying an acyl-group to the sn-2 position of the glycerol backbone. Next, magnesium-dependent phosphatidate phosphatase catalyzes the conversion of phosphatidic acid into diacylglycerol. Last, the enzyme diacylglycerol O-acyltransferase synthesizes triacylglycerol from diacylglycerol and a fatty acyl-CoA.

## Proteins
Glycerol-3-phosphate dehydrogenase [NAD(+)], cytoplasmic (GPD1, Q5EA88)

## Metabolites
Anteisoheptadecanoyl-CoA; Coenzyme A; DG(i-24:0/a-17:0/0:0); Dihydroxyacetone phosphate; Glycerol 3-phosphate; Hydrogen Ion; Isotetracosanoyl-CoA; LysoPA(i-24:0/0:0); NAD; NADH; PA(i-24:0/a-17:0); Phosphate; TG(i-24:0/a-17:0/13:0); Tridecanoyl-CoA; Water

## Reactions among these elements
1. Dihydroxyacetone phosphate + NADH => Glycerol 3-phosphate + NAD; catalysed by Glycerol-3-phosphate dehydrogenase [NAD(+)], cytoplasmic (GPD1)
2. Isotetracosanoyl-CoA + Glycerol 3-phosphate => Coenzyme A + LysoPA(i-24:0/0:0); catalysed by Glycerol-3-phosphate acyltransferase (GNPAT)
3. LysoPA(i-24:0/0:0) + Anteisoheptadecanoyl-CoA => Coenzyme A + PA(i-24:0/a-17:0); catalysed by 1-Acyl-sn-glycerol-3-phosphate acyltransferase (AGPAT1)
4. PA(i-24:0/a-17:0) + Water => DG(i-24:0/a-17:0/0:0) + Phosphate; catalysed by Phosphatidate phosphatase
5. DG(i-24:0/a-17:0/0:0) + Tridecanoyl-CoA => TG(i-24:0/a-17:0/13:0) + Coenzyme A; catalysed by Diacylglycerol O-acyltransferase